One subsystem of Lactobacillus jensenii strain SNUV360 (Tjmoutinho/Lactobacillus), a genome-scale metabolic model of Lactobacillus jensenii: 3 reactions and 3 genes.
The model file names no subsystems; reactions are grouped by the subsystem or pathway that their identifiers have in BiGG, VMH, KEGG or MetaCyc, so a group may be only a fragment of its pathway.

- NAD + 4-Hydroxy-5-phenyltetrahydro-1,3-oxazin-2-one <-> NADH + H+ + 5-Phenyl-1,3-oxazinane-2,4-dione in the cytosol. 4-hydroxy-5-phenyltetrahydro-1,3-oxazin-2-one:NAD+ oxidoreductase (EC 1.1.1.1), encoded by 109790__SBML_DOT!SBML_DOT__peg_._1097 or 109790__SBML_DOT!SBML_DOT__peg_._1309 or 109790__SBML_DOT!SBML_DOT__peg_._1310.
- NADH + H+ + Aldophosphamide <-> NAD + Alcophosphamide in the cytosol. alcophosphamide:NAD+ oxidoreductase (EC 1.1.1.1), encoded by 109790__SBML_DOT!SBML_DOT__peg_._1097 or 109790__SBML_DOT!SBML_DOT__peg_._1309 or 109790__SBML_DOT!SBML_DOT__peg_._1310.
- NAD + 2-Phenyl-1,3-propanediol monocarbamate <-> NADH + H+ + 3-Carbamoyl-2-phenylpropionaldehyde in the cytosol. 2-phenyl-1,3-propanediol monocarbamate:NAD+ oxidoreductase (EC 1.1.1.1), encoded by 109790__SBML_DOT!SBML_DOT__peg_._1097 or 109790__SBML_DOT!SBML_DOT__peg_._1309 or 109790__SBML_DOT!SBML_DOT__peg_._1310.

Genes: 109790__SBML_DOT!SBML_DOT__peg_._1097, 109790__SBML_DOT!SBML_DOT__peg_._1309, 109790__SBML_DOT!SBML_DOT__peg_._1310

Subsystem: Drug metabolism - cytochrome P450